AGORA2 Escherichia coli ATCC 8739: Benzoate degradation
Organism: Escherichia coli ATCC 8739
3 reactions and 2 genes.

1. 3-oxoadipyl-CoA thiolase, EC 2.3.1.174
   CoA + 3-Oxoadipyl-CoA -> Acetyl-CoA + Succinyl-CoA  (cytosol)

2. 1,2-dihydrodihydroxybenzoate dehydrogenase, EC 1.3.1.25
   cis-1,2-dihydroxycyclohexa-3,5-diene-1-carboxylate + NAD+ -> Catechol + CO2 + H+ + NADH  (cytosol)
   Genes: WP_000347651.1
   MetaNetX MNXR989

3. benzoylformate carboxy-lyase
   Benzoylformate + H+ <-> Benzaldehyde + CO2  (cytosol)
   Genes: ECOLC_RS09855

Genes: WP_000347651.1, ECOLC_RS09855